Phospholipid Biosynthesis CL(12:0/14:1(11Z)/14:1(9Z)/26:1(9Z)) (PW757876)

Organism: Escherichia coli
Category: Metabolic

Summary:
Phospholipids are membrane components in E. coli. The major phospholipids of E. coli are phosphatidylethanolamine, phosphatidylglycerol and cardiolipin. All phospholipids contain sn-glycerol-3-phosphate esterified with fatty acids at the sn-1 and sn-2 positions. The reaction starts from a glycerone phosphate (dihydroxyacetone phosphate) produced in glycolysis. The glycerone phosphate is transformed to a sn-glycerol 3-phosphate (glycerol 3 phosphate) by NADPH driven glycerol-3-phosphate dehydrogenase. Sn-glycerol 3-phosphate is transformed to a 1-acyl-sn-glycerol 3-phosphate(1-oleyl-2-lyso-phosphatidate , 1-palmitoylglycerol 3-phosphate , 1-stearoyl-sn-glycerol 3-phosphate). This can be achieve by a sn-glycerol-3-phosphate 1-0-acyltransferase that interacts either with a long-chain acyl-CoA or with an acyl-[acp]. The 1-acyl-sn-glycerol 3-phosphate is transformed into a 1,2-diacyl-sn-glycerol 3-phosphate through a 1-acylglycerol-3-phosphate O-acyltransferase. This compound is then converted into a CPD-diacylglycerol through a CTP (phosphatidate cytididyltransferase. CPD-diacylglycerol can be transformed either to a L-1-phosphatidylserine or a L-1-phosphatidylglycerol-phosphate through a phosphatidylserine synthase or a phosphatidylglycerophosphate synthase respectively. The L-1-phosphatidylserine transforms into L-1-phosphatidylethanolamine through a phosphatidylserine decarboxylase, o the other hand L-1-phosphatidylglycerol-phosphate gets transformed into a L-1-phosphatidyl-glycerol through a phosphatidylglycerophosphatase. These 2 products combines produce a cardiolipin and a ethanolamine. The L-1 phosphatidyl-glycerol can also interact with cardiolipin synthase resulting in a glycerol and a cardiolipin.

Reactions among these elements:
1. Dihydroxyacetone phosphate + Hydrogen Ion + NADPH => NADP + Glycerol 3-phosphate; enzyme: glycerol-3-phosphate dehydrogenase (aerobic) (gpsA)
2. CDP-DG(12:0/14:1(11Z)) + Glycerol 3-phosphate => PGP(12:0/14:1(11Z)) + Hydrogen Ion + Cytidine monophosphate; enzyme: CDP-diacylglycerol--glycerol-3-phosphate 3-phosphatidyltransferase
3. Lauroyl-CoA + Glycerol 3-phosphate => Coenzyme A + LysoPA(12:0/0:0); enzyme: Glycerol-3-phosphate acyltransferase, glycerol-3-phosphate acyltransferase (plsB)

Proteins:
Glycerol-3-phosphate dehydrogenase [NAD(P)+] (gpsA, P0A6S7); Glycerol-3-phosphate acyltransferase (plsB, P0A7A7); 1-acyl-sn-glycerol-3-phosphate acyltransferase (plsC, P26647); Phosphatidate cytidylyltransferase (cdsA, P0ABG1); CDP-diacylglycerol--serine O-phosphatidyltransferase (pssA, P23830); Phosphatidylserine decarboxylase proenzyme (psd, P0A8K1); CDP-diacylglycerol--glycerol-3-phosphate 3-phosphatidyltransferase (pgsA, P0ABF8); Phosphatidylglycerophosphatase B (pgpB, P0A924); Phosphatidylglycerophosphatase A (pgpA, P18200); Cardiolipin synthase C (clsC, P75919)

Metabolites:
Carbon dioxide; CDP-DG(12:0/14:1(11Z)); Coenzyme A; Cytidine monophosphate; Cytidine triphosphate; DG(12:0/14:1(11Z)/0:0); Dihydroxyacetone phosphate; Ethanolamine; Glycerol 3-phosphate; Hydrogen Ion; L-Serine; Lauroyl-CoA; LysoPA(12:0/0:0); NADP; NADPH; PE(12:0/14:1(11Z)); PG(12:0/14:1(11Z)); PGP(12:0/14:1(11Z)); Phosphate; PS(12:0/14:1(11Z)); Pyrophosphate; Water

References:
PMID 26443744